A KEGG organism pathway
Organism: Thermodesulfobacterium commune (Prokaryotes > Bacteria > Thermodesulfobacteriota > Thermodesulfobacterium) (part 2 of 4)
Genes are placed on KEGG's reference pathway by orthology. The organism may not use every step.

Reaction sequence 29 (genes listed for only part of it):
Step 3: Isocitrate <=> 2-Oxoglutarate. Reaction R01899 (HL41_04275), as in step 3 of reaction sequence 4. Then: Reaction R00268 (HL41_04275), as in step 3 of reaction sequence 4. Alternatively: Reaction R00267 (HL41_04275), as in step 3 of reaction sequence 4.
Step 4: 2-Oxoglutarate + Enzyme N6-(lipoyl)lysine => [Dihydrolipoyllysine-residue succinyltransferase] S-succinyldihydrolipoyllysine. Reaction R00621 then R03316 or R01700. No gene is listed for this step.
Step 5: [Dihydrolipoyllysine-residue succinyltransferase] S-succinyldihydrolipoyllysine => Succinyl-CoA + Enzyme N6-(dihydrolipoyl)lysine. Reaction R02570. No gene is listed for this step.
Step 6: Enzyme N6-(dihydrolipoyl)lysine <=> Enzyme N6-(lipoyl)lysine. Reaction R07618. No gene is listed for this step.
Alternative to steps 4-5: 2-Oxoglutarate <=> Succinyl-CoA. 2 Reduced ferredoxin + Succinyl-CoA + CO2 + 2 H+ <=> 2 Oxidized ferredoxin + 2-Oxoglutarate + CoA (R01197, EC 1.2.7.11, 1.2.7.3). Catalysed by 2-oxoglutarate/2-oxoacid ferredoxin oxidoreductase subunit beta: HL41_04340; 2-oxoglutarate ferredoxin oxidoreductase subunit delta: HL41_04330; 2-oxoglutarate ferredoxin oxidoreductase subunit gamma: HL41_04345.
Step 7: Succinyl-CoA <=> Succinate. Reaction R00405 or R00432 or R00727 or R10343. No gene is listed for this step.
Step 8: Succinate <=> Fumarate. Reaction R02164. No gene is listed for this step.
Step 9: Fumarate <=> (S)-Malate. (S)-Malate <=> Fumarate + H2O (R01082, EC 4.2.1.2). Catalysed by fumarate hydratase subunit alpha: HL41_06795; fumarate hydratase subunit beta: HL41_00125.
Step 10: (S)-Malate <=> Oxaloacetate. Reaction R00342 (HL41_05185), as in step 2 of reaction sequence 26.

Reaction sequence 30 (genes listed for only part of it):
Step 1: Acetyl-CoA <=> Pyruvate. 2 Reduced ferredoxin + Acetyl-CoA + CO2 + 2 H+ <=> 2 Oxidized ferredoxin + Pyruvate + CoA (R01196, EC 1.2.7.1, 1.2.7.11). Catalysed by pyruvate ferredoxin oxidoreductase alpha subunit: porA (HL41_02225), porA (HL41_07335); pyruvate ferredoxin oxidoreductase beta subunit: HL41_02220, HL41_07340; pyruvate ferredoxin oxidoreductase delta subunit: HL41_02230, HL41_07330; pyruvate ferredoxin oxidoreductase gamma subunit: HL41_02235, HL41_07325; 2-oxoglutarate/2-oxoacid ferredoxin oxidoreductase subunit beta: HL41_04340.
Step 2: Pyruvate <=> Phosphoenolpyruvate. ATP + Pyruvate + H2O <=> AMP + Phosphoenolpyruvate + Orthophosphate (R00199, EC 2.7.9.2). Catalysed by pyruvate, water dikinase: HL41_06185, HL41_08245.
Step 3: Phosphoenolpyruvate <=> Oxaloacetate. Reaction R00345 (HL41_00320), as in step 1 of reaction sequence 26.
Alternative to steps 2-3: Pyruvate <=> Oxaloacetate. ATP + Pyruvate + HCO3- <=> ADP + Orthophosphate + Oxaloacetate (R00344, EC 6.4.1.1). Catalysed by pyruvate carboxylase: HL41_00425.
Step 4: Oxaloacetate <=> (S)-Malate. Reaction R00342 (HL41_05185), as in step 2 of reaction sequence 26.
Step 5: (S)-Malate <=> Fumarate. Reaction R01082 (HL41_06795, HL41_00125), as in step 9 of reaction sequence 29.
Step 6: Fumarate <=> Succinate. Reaction R02164 or R00402. No gene is listed for this step.
Step 7: Succinate <=> Succinyl-CoA. Reaction R00405. No gene is listed for this step.
Step 8: Succinyl-CoA <=> 2-Oxoglutarate. Reaction R01197 (HL41_04340, HL41_04330, HL41_04345), as in the alternative to steps 4-5 of reaction sequence 29.
Step 9: 2-Oxoglutarate <=> Isocitrate. Reaction R00267 (HL41_04275), as in step 3 of reaction sequence 4.
Step 10: Isocitrate <=> cis-Aconitate. Reaction R01900 (HL41_00300), as in step 2 of reaction sequence 4.
Step 11: cis-Aconitate <=> Citrate. Reaction R01325 (HL41_00300), as in step 2 of reaction sequence 4.
Step 12: Citrate <=> (3S)-Citryl-CoA. Reaction R01322. No gene is listed for this step.
Step 13: (3S)-Citryl-CoA <=> Oxaloacetate + Acetyl-CoA. Reaction R00354. No gene is listed for this step.

Reaction sequence 31 (genes listed for only part of it):
Step 1: 5-Phospho-alpha-D-ribose 1-diphosphate + L-Glutamine <=> 5-Phosphoribosylamine. Reaction R01072. No gene is listed for this step.
Step 2: 5-Phosphoribosylamine <=> 5'-Phosphoribosylglycinamide. ATP + 5-Phosphoribosylamine + Glycine <=> ADP + Orthophosphate + 5'-Phosphoribosylglycinamide (R04144, EC 6.3.4.13). Catalysed by phosphoribosylamine---glycine ligase: HL41_01295.
Step 3: 5'-Phosphoribosylglycinamide <=> 5'-Phosphoribosyl-N-formylglycinamide. Reaction R04325 or R06974. No gene is listed for this step.
Step 4: 5'-Phosphoribosyl-N-formylglycinamide <=> 2-(Formamido)-N1-(5'-phosphoribosyl)acetamidine. ATP + 5'-Phosphoribosyl-N-formylglycinamide + L-Glutamine + H2O <=> ADP + Orthophosphate + 2-(Formamido)-N1-(5'-phosphoribosyl)acetamidine + L-Glutamate (R04463, EC 6.3.5.3). Catalysed by phosphoribosylformylglycinamidine synthase subunit PurQ / glutaminase: HL41_00685; phosphoribosylformylglycinamidine synthase subunit PurSL: HL41_03655.
Step 5: 2-(Formamido)-N1-(5'-phosphoribosyl)acetamidine <=> Aminoimidazole ribotide. ATP + 2-(Formamido)-N1-(5'-phosphoribosyl)acetamidine <=> ADP + Orthophosphate + Aminoimidazole ribotide (R04208, EC 6.3.3.1). Catalysed by phosphoribosylformylglycinamidine cyclo-ligase: HL41_00870.
Step 6: Aminoimidazole ribotide <=> 5-Carboxyamino-1-(5-phospho-D-ribosyl)imidazole. Reaction R07404. No gene is listed for this step.
Step 7: 5-Carboxyamino-1-(5-phospho-D-ribosyl)imidazole <=> 1-(5-Phospho-D-ribosyl)-5-amino-4-imidazolecarboxylate (R07405, EC 5.4.99.18). Catalysed by 5-(carboxyamino)imidazole ribonucleotide mutase: HL41_01300.
Step 8: 1-(5-Phospho-D-ribosyl)-5-amino-4-imidazolecarboxylate <=> 1-(5'-Phosphoribosyl)-5-amino-4-(N-succinocarboxamide)-imidazole. ATP + 1-(5-Phospho-D-ribosyl)-5-amino-4-imidazolecarboxylate + L-Aspartate <=> ADP + Orthophosphate + 1-(5'-Phosphoribosyl)-5-amino-4-(N-succinocarboxamide)-imidazole (R04591, EC 6.3.2.6). Catalysed by phosphoribosylaminoimidazole-succinocarboxamide synthase: HL41_02435.
Step 9: 1-(5'-Phosphoribosyl)-5-amino-4-(N-succinocarboxamide)-imidazole <=> 1-(5'-Phosphoribosyl)-5-amino-4-imidazolecarboxamide. 1-(5'-Phosphoribosyl)-5-amino-4-(N-succinocarboxamide)-imidazole <=> Fumarate + 1-(5'-Phosphoribosyl)-5-amino-4-imidazolecarboxamide (R04559, EC 4.3.2.2). Catalysed by adenylosuccinate lyase: HL41_08830.
Step 10: 1-(5'-Phosphoribosyl)-5-amino-4-imidazolecarboxamide <=> 1-(5'-Phosphoribosyl)-5-formamido-4-imidazolecarboxamide. 10-Formyltetrahydrofolate + 1-(5'-Phosphoribosyl)-5-amino-4-imidazolecarboxamide <=> Tetrahydrofolate + 1-(5'-Phosphoribosyl)-5-formamido-4-imidazolecarboxamide (R04560, EC 2.1.2.3). Catalysed by phosphoribosylaminoimidazolecarboxamide formyltransferase / IMP cyclohydrolase: HL41_01940, HL41_04955.
Step 11: 1-(5'-Phosphoribosyl)-5-formamido-4-imidazolecarboxamide <=> IMP. IMP + H2O <=> 1-(5'-Phosphoribosyl)-5-formamido-4-imidazolecarboxamide (R01127, EC 3.5.4.10). Catalysed by phosphoribosylaminoimidazolecarboxamide formyltransferase / IMP cyclohydrolase: HL41_01940, HL41_04955.

Reaction sequence 32 (genes listed for only part of it):
Step 1: UDP-N-acetyl-alpha-D-glucosamine <=> UDP-3-O-(3-hydroxytetradecanoyl)-N-acetylglucosamine. (3R)-3-Hydroxytetradecanoyl-[acyl-carrier protein] + UDP-N-acetyl-alpha-D-glucosamine <=> Acyl-carrier protein + UDP-3-O-(3-hydroxytetradecanoyl)-N-acetylglucosamine (R04567, EC 2.3.1.129). Catalysed by UDP-N-acetylglucosamine acyltransferase: HL41_04975.
Step 2: UDP-3-O-(3-hydroxytetradecanoyl)-N-acetylglucosamine <=> UDP-3-O-(3-hydroxytetradecanoyl)-D-glucosamine. Reaction R04587. No gene is listed for this step.
Step 3: UDP-3-O-(3-hydroxytetradecanoyl)-D-glucosamine <=> UDP-2,3-bis(3-hydroxytetradecanoyl)glucosamine. UDP-3-O-(3-hydroxytetradecanoyl)-D-glucosamine + (3R)-3-Hydroxytetradecanoyl-[acyl-carrier protein] <=> UDP-2,3-bis(3-hydroxytetradecanoyl)glucosamine + Acyl-carrier protein (R04550, EC 2.3.1.191). Catalysed by UDP-3-O-[3-hydroxymyristoyl] glucosamine N-acyltransferase: HL41_03440.
Step 4: UDP-2,3-bis(3-hydroxytetradecanoyl)glucosamine <=> Lipid X. UDP-2,3-bis(3-hydroxytetradecanoyl)glucosamine + H2O <=> UMP + Lipid X (R04549, EC 3.6.1.54). Catalysed by UDP-2,3-diacylglucosamine hydrolase: HL41_04970.
Step 5: UDP-2,3-bis(3-hydroxytetradecanoyl)glucosamine + Lipid X <=> Lipid A disaccharide. UDP-2,3-bis(3-hydroxytetradecanoyl)glucosamine + Lipid X <=> UDP + Lipid A disaccharide (R04606, EC 2.4.1.182). Catalysed by lipid-A-disaccharide synthase: HL41_04960.
Step 6: Lipid A disaccharide <=> 2,3,2'3'-Tetrakis(3-hydroxytetradecanoyl)-D-glucosaminyl-1,6-beta-D-glucosamine 1,4'-bisphosphate. ATP + Lipid A disaccharide <=> ADP + 2,3,2'3'-Tetrakis(3-hydroxytetradecanoyl)-D-glucosaminyl-1,6-beta-D-glucosamine 1,4'-bisphosphate (R04657, EC 2.7.1.130). Catalysed by tetraacyldisaccharide 4'-kinase: HL41_04545.
Step 7: 2,3,2'3'-Tetrakis(3-hydroxytetradecanoyl)-D-glucosaminyl-1,6-beta-D-glucosamine 1,4'-bisphosphate <=> 3-Deoxy-D-manno-octulosonyl-lipid IV(A). 2,3,2'3'-Tetrakis(3-hydroxytetradecanoyl)-D-glucosaminyl-1,6-beta-D-glucosamine 1,4'-bisphosphate + CMP-3-deoxy-D-manno-octulosonate <=> 3-Deoxy-D-manno-octulosonyl-lipid IV(A) + CMP (R04658, EC 2.4.99.12). Catalysed by 3-deoxy-D-manno-octulosonic-acid transferase: HL41_02660.
Step 8: 3-Deoxy-D-manno-octulosonyl-lipid IV(A) <=> KDO2-lipid IVA. 3-Deoxy-D-manno-octulosonyl-lipid IV(A) + CMP-3-deoxy-D-manno-octulosonate <=> KDO2-lipid IVA + CMP (R05074, EC 2.4.99.13). Catalysed by 3-deoxy-D-manno-octulosonic-acid transferase: HL41_02660.
Step 9: KDO2-lipid IVA <=> Lauroyl-KDO2-lipid IV(A). Reaction R05146. No gene is listed for this step.
Step 10: Lauroyl-KDO2-lipid IV(A) <=> KDO2-lipid A. Reaction R05075. No gene is listed for this step.

Reaction sequence 33 (genes listed for only part of it):
Step 1: Phosphoenolpyruvate + D-Erythrose 4-phosphate <=> 2-Dehydro-3-deoxy-D-arabino-heptonate 7-phosphate. Phosphoenolpyruvate + D-Erythrose 4-phosphate + H2O <=> 2-Dehydro-3-deoxy-D-arabino-heptonate 7-phosphate + Orthophosphate (R01826, EC 2.5.1.54). Catalysed by 3-deoxy-7-phosphoheptulonate synthase: HL41_07910.
Step 2: 2-Dehydro-3-deoxy-D-arabino-heptonate 7-phosphate <=> 3-Dehydroquinate. 2-Dehydro-3-deoxy-D-arabino-heptonate 7-phosphate <=> 3-Dehydroquinate + Orthophosphate (R03083, EC 4.2.3.4). Catalysed by 3-dehydroquinate synthase: HL41_07970.
Step 3: 3-Dehydroquinate <=> 3-Dehydroshikimate. Reaction R03084. No gene is listed for this step.
Step 4: 3-Dehydroshikimate <=> Shikimate. Shikimate + NADP+ <=> 3-Dehydroshikimate + NADPH + H+ (R02413, EC 1.1.1.25). Catalysed by shikimate dehydrogenase: HL41_01950.
Step 5: Shikimate <=> Shikimate 3-phosphate. ATP + Shikimate <=> ADP + Shikimate 3-phosphate (R02412, EC 2.7.1.71). Catalysed by shikimate kinase: HL41_01960.
Step 6: Shikimate 3-phosphate <=> 5-O-(1-Carboxyvinyl)-3-phosphoshikimate. Phosphoenolpyruvate + Shikimate 3-phosphate <=> Orthophosphate + 5-O-(1-Carboxyvinyl)-3-phosphoshikimate (R03460, EC 2.5.1.19). Catalysed by 3-phosphoshikimate 1-carboxyvinyltransferase: HL41_01955.
Step 7: 5-O-(1-Carboxyvinyl)-3-phosphoshikimate <=> Chorismate. 5-O-(1-Carboxyvinyl)-3-phosphoshikimate <=> Chorismate + Orthophosphate (R01714, EC 4.2.3.5). Catalysed by chorismate synthase: HL41_00315.

Reaction sequence 34 (genes listed for only part of it):
Step 1: 5-Phospho-alpha-D-ribose 1-diphosphate <=> 1-(5-Phospho-D-ribosyl)-ATP. 1-(5-Phospho-D-ribosyl)-ATP + Diphosphate <=> ATP + 5-Phospho-alpha-D-ribose 1-diphosphate (R01071, EC 2.4.2.17). Catalysed by ATP phosphoribosyltransferase: HL41_04045.
Step 2: 1-(5-Phospho-D-ribosyl)-ATP <=> Phosphoribosyl-AMP. Reaction R04035. No gene is listed for this step.
Step 3: Phosphoribosyl-AMP <=> 5-(5-Phospho-D-ribosylaminoformimino)-1-(5-phosphoribosyl)-imidazole-4-carboxamide. Reaction R04037. No gene is listed for this step.
Step 4: 5-(5-Phospho-D-ribosylaminoformimino)-1-(5-phosphoribosyl)-imidazole-4-carboxamide <=> N-(5'-Phospho-D-1'-ribulosylformimino)-5-amino-1-(5''-phospho-D-ribosyl)-4-imidazolecarboxamide. Reaction R04640. No gene is listed for this step.
Step 5: N-(5'-Phospho-D-1'-ribulosylformimino)-5-amino-1-(5''-phospho-D-ribosyl)-4-imidazolecarboxamide <=> D-erythro-1-(Imidazol-4-yl)glycerol 3-phosphate. N-(5'-Phospho-D-1'-ribulosylformimino)-5-amino-1-(5''-phospho-D-ribosyl)-4-imidazolecarboxamide + L-Glutamine <=> D-erythro-1-(Imidazol-4-yl)glycerol 3-phosphate + 1-(5'-Phosphoribosyl)-5-amino-4-imidazolecarboxamide + L-Glutamate (R04558, EC 4.3.2.10). Catalysed by imidazole glycerol-phosphate synthase subunit HisF: HL41_03530; imidazole glycerol-phosphate synthase subunit HisH: HL41_01330.
Step 6: D-erythro-1-(Imidazol-4-yl)glycerol 3-phosphate <=> 3-(Imidazol-4-yl)-2-oxopropyl phosphate. D-erythro-1-(Imidazol-4-yl)glycerol 3-phosphate <=> 3-(Imidazol-4-yl)-2-oxopropyl phosphate + H2O (R03457, EC 4.2.1.19). Catalysed by imidazoleglycerol-phosphate dehydratase: HL41_05610.
Step 7: 3-(Imidazol-4-yl)-2-oxopropyl phosphate <=> L-Histidinol phosphate. L-Histidinol phosphate + 2-Oxoglutarate <=> 3-(Imidazol-4-yl)-2-oxopropyl phosphate + L-Glutamate (R03243, EC 2.6.1.9). Catalysed by histidinol-phosphate aminotransferase: HL41_02880.
Step 8: L-Histidinol phosphate <=> L-Histidinol. Reaction R03013. No gene is listed for this step.
Step 9: L-Histidinol <=> L-Histidinal. L-Histidinol + NAD+ <=> L-Histidinal + NADH + H+ (R03012, EC 1.1.1.23). Catalysed by histidinol dehydrogenase: HL41_03660.
Step 10: L-Histidinal <=> L-Histidine. L-Histidinal + H2O + NAD+ <=> L-Histidine + NADH + H+ (R01163, EC 1.1.1.23). Catalysed by histidinol dehydrogenase: HL41_03660.

Reaction sequence 35 (genes listed for only part of it):
Step 1: L-Glutamate <=> L-Glutamyl-tRNA(Glu). tRNA(Glu) + L-Glutamate + ATP <=> L-Glutamyl-tRNA(Glu) + Diphosphate + AMP (R05578, EC 6.1.1.17). Catalysed by glutamyl-tRNA synthetase: HL41_03130.
Step 2: L-Glutamyl-tRNA(Glu) <=> (S)-4-Amino-5-oxopentanoate. L-Glutamyl-tRNA(Glu) + NADPH + H+ <=> (S)-4-Amino-5-oxopentanoate + tRNA(Glu) + NADP+ (R04109, EC 1.2.1.70). Catalysed by glutamyl-tRNA reductase: HL41_06555.
Step 3: (S)-4-Amino-5-oxopentanoate <=> 5-Aminolevulinate. 5-Aminolevulinate <=> (S)-4-Amino-5-oxopentanoate (R02272, EC 5.4.3.8). Catalysed by glutamate-1-semialdehyde 2,1-aminomutase: HL41_00480.
Step 4: 5-Aminolevulinate <=> Porphobilinogen. 2 5-Aminolevulinate <=> Porphobilinogen + 2 H2O (R00036, EC 4.2.1.24). Catalysed by porphobilinogen synthase: HL41_02340.
Step 5: Porphobilinogen <=> Hydroxymethylbilane. 4 Porphobilinogen + H2O <=> Hydroxymethylbilane + 4 Ammonia (R00084, EC 2.5.1.61). Catalysed by hydroxymethylbilane synthase: HL41_03645.
Step 6: Hydroxymethylbilane <=> Uroporphyrinogen III. Hydroxymethylbilane <=> Uroporphyrinogen III + H2O (R03165, EC 4.2.1.75). Catalysed by uroporphyrinogen III methyltransferase / synthase: HL41_03640.
Step 7: Uroporphyrinogen III <=> Coproporphyrinogen III. Reaction R03197. No gene is listed for this step.
Step 8: Coproporphyrinogen III <=> Protoporphyrinogen IX. Reaction R03220 or R06895. No gene is listed for this step.
Step 9: Protoporphyrinogen IX <=> Protoporphyrin. Reaction R03222 or R09489 or R12605. No gene is listed for this step.
Step 10: Protoporphyrin <=> Heme. Reaction R00310. No gene is listed for this step.

Reaction sequence 36 (genes listed for only part of it):
Step 1: Malonyl-[acyl-carrier protein] <=> Malonyl-[acp] methyl ester. Reaction R09543. No gene is listed for this step.
Step 2: Malonyl-[acp] methyl ester <=> 3-Ketoglutaryl-[acp] methyl ester. Malonyl-[acp] methyl ester + Malonyl-[acyl-carrier protein] <=> 3-Ketoglutaryl-[acp] methyl ester + CO2 + Acyl-carrier protein (R10115, EC 2.3.1.179). Catalysed by 3-oxoacyl-[acyl-carrier-protein] synthase II: HL41_00170.
Step 3: 3-Ketoglutaryl-[acp] methyl ester <=> 3-Hydroxyglutaryl-[acp] methyl ester. 3-Ketoglutaryl-[acp] methyl ester + NADPH + H+ <=> 3-Hydroxyglutaryl-[acp] methyl ester + NADP+ (R10116, EC 1.1.1.100). Catalysed by 3-oxoacyl-[acyl-carrier protein] reductase: HL41_05755.
Step 4: 3-Hydroxyglutaryl-[acp] methyl ester <=> Enoylglutaryl-[acp] methyl ester. 3-Hydroxyglutaryl-[acp] methyl ester <=> Enoylglutaryl-[acp] methyl ester + H2O (R10117, EC 4.2.1.59). Catalysed by 3-hydroxyacyl-[acyl-carrier-protein] dehydratase: HL41_04980.
Step 5: Enoylglutaryl-[acp] methyl ester <=> Glutaryl-[acp] methyl ester. Reaction R10118. No gene is listed for this step.
Step 6: Glutaryl-[acp] methyl ester <=> 3-Ketopimeloyl-[acp] methyl ester. Glutaryl-[acp] methyl ester + Malonyl-[acyl-carrier protein] <=> 3-Ketopimeloyl-[acp] methyl ester + CO2 + Acyl-carrier protein (R10119, EC 2.3.1.179). Catalysed by 3-oxoacyl-[acyl-carrier-protein] synthase II: HL41_00170.
Step 7: 3-Ketopimeloyl-[acp] methyl ester <=> 3-Hydroxypimeloyl-[acp] methyl ester. 3-Ketopimeloyl-[acp] methyl ester + NADPH + H+ <=> 3-Hydroxypimeloyl-[acp] methyl ester + NADP+ (R10120, EC 1.1.1.100). Catalysed by 3-oxoacyl-[acyl-carrier protein] reductase: HL41_05755.
Step 8: 3-Hydroxypimeloyl-[acp] methyl ester <=> Enoylpimeloyl-[acp] methyl ester. 3-Hydroxypimeloyl-[acp] methyl ester <=> Enoylpimeloyl-[acp] methyl ester + H2O (R10121, EC 4.2.1.59). Catalysed by 3-hydroxyacyl-[acyl-carrier-protein] dehydratase: HL41_04980.
Step 9: Enoylpimeloyl-[acp] methyl ester <=> Pimeloyl-[acyl-carrier protein] methyl ester. Reaction R10122. No gene is listed for this step.
Step 10: Pimeloyl-[acyl-carrier protein] methyl ester <=> Pimeloyl-[acyl-carrier protein]. Reaction R09725. No gene is listed for this step.

Reaction sequence 37 (genes listed for only part of it):
Step 1: L-Aspartate <=> 4-Phospho-L-aspartate. Reaction R00480 (HL41_05585), as in step 1 of reaction sequence 2.
Step 2: 4-Phospho-L-aspartate <=> L-Aspartate 4-semialdehyde. Reaction R02291 (HL41_02690), as in step 2 of reaction sequence 2.
Step 3: L-Aspartate 4-semialdehyde <=> L-Homoserine. L-Homoserine + NAD+ <=> L-Aspartate 4-semialdehyde + NADH + H+ (R01773, EC 1.1.1.3). Catalysed by homoserine dehydrogenase: HL41_01465. Alternatively: L-Homoserine + NADP+ <=> L-Aspartate 4-semialdehyde + NADPH + H+ (R01775, EC 1.1.1.3). Catalysed by homoserine dehydrogenase: HL41_01465.
Step 4: L-Homoserine <=> O-Succinyl-L-homoserine. Reaction R01777. No gene is listed for this step.
Step 5: O-Succinyl-L-homoserine <=> L-Cystathionine. Reaction R03260. No gene is listed for this step.
Step 6: From the product of step 3: L-Homoserine <=> O-Phospho-L-homoserine. Reaction R01771. No gene is listed for this step.
Step 7: O-Phospho-L-homoserine <=> L-Cystathionine. Reaction R13363. No gene is listed for this step.
Step 8: L-Cystathionine <=> L-Homocysteine. Reaction R01286. No gene is listed for this step.
Step 9: L-Homocysteine <=> L-Methionine. 5-Methyltetrahydropteroyltri-L-glutamate + L-Homocysteine <=> Tetrahydropteroyltri-L-glutamate + L-Methionine (R04405, EC 2.1.1.14). Catalysed by 5-methyltetrahydropteroyltriglutamate--homocysteine methyltransferase: HL41_07505.

Reaction sequence 38 (genes listed for only part of it):
Step 1: D-Glyceraldehyde 3-phosphate + Pyruvate <=> 1-Deoxy-D-xylulose 5-phosphate. Reaction R05636. No gene is listed for this step.
Step 2: 1-Deoxy-D-xylulose 5-phosphate <=> 2-C-Methyl-D-erythritol 4-phosphate. Reaction R05688. No gene is listed for this step.
Step 3: 2-C-Methyl-D-erythritol 4-phosphate <=> 4-(Cytidine 5'-diphospho)-2-C-methyl-D-erythritol. 2-C-Methyl-D-erythritol 4-phosphate + CTP <=> 4-(Cytidine 5'-diphospho)-2-C-methyl-D-erythritol + Diphosphate (R05633, EC 2.7.7.60). Catalysed by 2-C-methyl-D-erythritol 4-phosphate cytidylyltransferase: HL41_00310.
Step 4: 4-(Cytidine 5'-diphospho)-2-C-methyl-D-erythritol <=> 2-Phospho-4-(cytidine 5'-diphospho)-2-C-methyl-D-erythritol. 4-(Cytidine 5'-diphospho)-2-C-methyl-D-erythritol + ATP <=> 2-Phospho-4-(cytidine 5'-diphospho)-2-C-methyl-D-erythritol + ADP (R05634, EC 2.7.1.148). Catalysed by 4-diphosphocytidyl-2-C-methyl-D-erythritol kinase: HL41_00725.
Step 5: 2-Phospho-4-(cytidine 5'-diphospho)-2-C-methyl-D-erythritol <=> 2-C-Methyl-D-erythritol 2,4-cyclodiphosphate. 2-Phospho-4-(cytidine 5'-diphospho)-2-C-methyl-D-erythritol <=> 2-C-Methyl-D-erythritol 2,4-cyclodiphosphate + CMP (R05637, EC 4.6.1.12). Catalysed by 2-C-methyl-D-erythritol 2,4-cyclodiphosphate synthase: HL41_08125.
Step 6: 2-C-Methyl-D-erythritol 2,4-cyclodiphosphate <=> 1-Hydroxy-2-methyl-2-butenyl 4-diphosphate. 2-C-Methyl-D-erythritol 2,4-cyclodiphosphate + 2 Reduced ferredoxin <=> 1-Hydroxy-2-methyl-2-butenyl 4-diphosphate + H2O + 2 Oxidized ferredoxin (R08689, EC 1.17.7.1). Catalysed by (E)-4-hydroxy-3-methylbut-2-enyl-diphosphate synthase: HL41_08360. Alternatively: 1-Hydroxy-2-methyl-2-butenyl 4-diphosphate + H2O + Oxidized flavodoxin <=> 2-C-Methyl-D-erythritol 2,4-cyclodiphosphate + Reduced flavodoxin (R10859, EC 1.17.7.3). Catalysed by (E)-4-hydroxy-3-methylbut-2-enyl-diphosphate synthase: HL41_08360.
Step 7: 1-Hydroxy-2-methyl-2-butenyl 4-diphosphate <=> Isopentenyl diphosphate. Reaction R05884. No gene is listed for this step.
Step 8: Isopentenyl diphosphate <=> Dimethylallyl diphosphate. Reaction R01123. No gene is listed for this step.

Reaction sequence 39 (genes listed for only part of it):
Step 1: Ammonia <=> L-Glutamine. ATP + L-Glutamate + Ammonia <=> ADP + Orthophosphate + L-Glutamine (R00253, EC 6.3.1.2). Catalysed by glutamine synthetase: HL41_02130, HL41_03975.
Step 2: L-Glutamine <=> Carbamoyl phosphate. 2 ATP + L-Glutamine + HCO3- + H2O <=> 2 ADP + Orthophosphate + L-Glutamate + Carbamoyl phosphate (R00575, EC 6.3.5.5). Catalysed by carbamoyl-phosphate synthase large subunit: carB (HL41_03105); carbamoyl-phosphate synthase small subunit: HL41_05900.
Step 3: Carbamoyl phosphate <=> L-Citrulline. Reaction R01398 (HL41_02245), as in step 1 of reaction sequence 24.
Step 4: L-Citrulline <=> N-(L-Arginino)succinate. Reaction R01954 (HL41_03500), as in step 2 of reaction sequence 24.
Step 5: N-(L-Arginino)succinate <=> L-Arginine. Reaction R01086 (HL41_00605), as in step 3 of reaction sequence 24.
Step 6: L-Arginine <=> CO2 + Ammonia. Reaction R13308. No gene is listed for this step.

Reaction sequence 40 (genes listed for only part of it):
Step 1: ADP <=> dADP. Reaction R02017. No gene is listed for this step.
Step 2: dADP <=> dATP. ATP + dADP <=> ADP + dATP (R01137, EC 2.7.4.6). Catalysed by nucleoside-diphosphate kinase: HL41_03545.
Step 3: New starting compound: GDP <=> dGDP. Reaction R02019. No gene is listed for this step.
Step 4: dGDP <=> dGTP. ATP + dGDP <=> ADP + dGTP (R01857, EC 2.7.4.6). Catalysed by nucleoside-diphosphate kinase: HL41_03545.
Step 5: New starting compound: CDP <=> dCDP. Reaction R02024. No gene is listed for this step.
Step 6: dCDP <=> dCTP. ATP + dCDP <=> ADP + dCTP (R02326, EC 2.7.4.6). Catalysed by nucleoside-diphosphate kinase: HL41_03545.
Step 7: New starting compound: UDP <=> dUDP. Reaction R02018. No gene is listed for this step.
Step 8: dUDP <=> dUTP. ATP + dUDP <=> ADP + dUTP (R02331, EC 2.7.4.6). Catalysed by nucleoside-diphosphate kinase: HL41_03545.

Reaction sequence 41 (genes listed for only part of it):
Step 1: Sedoheptulose 7-phosphate <=> D-glycero-beta-D-manno-Heptose 7-phosphate (R05645, EC 5.3.1.28). Catalysed by D-sedoheptulose 7-phosphate isomerase: HL41_02300.
Step 2: D-glycero-beta-D-manno-Heptose 7-phosphate <=> D-glycero-beta-D-manno-Heptose 1,7-bisphosphate. Reaction R05646. No gene is listed for this step.
Step 3: D-glycero-beta-D-manno-Heptose 1,7-bisphosphate <=> D-glycero-beta-D-manno-Heptose 1-phosphate. D-glycero-beta-D-manno-Heptose 1,7-bisphosphate + H2O <=> D-glycero-beta-D-manno-Heptose 1-phosphate + Orthophosphate (R05647, EC 3.1.3.82). Catalysed by D-glycero-D-manno-heptose 1,7-bisphosphate phosphatase: HL41_04440.
Step 4: D-glycero-beta-D-manno-Heptose 1-phosphate <=> ADP-D-glycero-beta-D-manno-heptose. ATP + D-glycero-beta-D-manno-Heptose 1-phosphate <=> Diphosphate + ADP-D-glycero-beta-D-manno-heptose (R05644, EC 2.7.7.70). Catalysed by D-glycero-beta-D-manno-heptose 1-phosphate adenylyltransferase: HL41_09035.
Step 5: ADP-D-glycero-beta-D-manno-heptose <=> ADP-L-glycero-beta-D-manno-heptose (R05176, EC 5.1.3.20). Catalysed by ADP-L-glycero-D-manno-heptose 6-epimerase: HL41_02925.

Reaction sequence 42:
Step 1: Sulfate <=> Adenylyl sulfate. ATP + Sulfate <=> Diphosphate + Adenylyl sulfate (R00529, EC 2.7.7.4). Catalysed by sulfate adenylyltransferase: HL41_08905.
Step 2: Adenylyl sulfate <=> Sulfite. AMP + Sulfite + FAD <=> Adenylyl sulfate + FADH2 (R08553, EC 1.8.99.2). Catalysed by adenylylsulfate reductase, subunit A: HL41_08920; adenylylsulfate reductase, subunit B: HL41_08915.
Step 3: Sulfite <=> Protein-trisulfide. Protein-trisulfide + NAD+ + 3 H2O <=> Protein dithiol + Sulfite + NADH + H+ (R00861, EC 1.8.1.22). Catalysed by dissimilatory sulfite reductase alpha subunit: HL41_05695.
Step 4: Protein-trisulfide <=> Hydrogen sulfide. Hydrogen sulfide + Protein dithiol + 2 p-Benzoquinone <=> Protein-trisulfide + 2 Hydroquinone (R13227, EC 1.8.5.10). Catalysed by [DsrC]-trisulfide reductase subunit M: HL41_01625; [DsrC]-trisulfide reductase subunit K: HL41_01630; [DsrC]-trisulfide reductase subunit J: HL41_01635; [DsrC]-trisulfide reductase subunit O: HL41_01640.

Reaction sequence 43 (genes listed for only part of it):
Step 1: GTP <=> (8S)-3',8-Cyclo-7,8-dihydroguanosine 5'-triphosphate. GTP + S-Adenosyl-L-methionine + Reduced acceptor <=> (8S)-3',8-Cyclo-7,8-dihydroguanosine 5'-triphosphate + 5'-Deoxyadenosine + L-Methionine + Acceptor (R09394, EC 4.1.99.22). Catalysed by GTP 3',8-cyclase: HL41_00405.
Step 2: (8S)-3',8-Cyclo-7,8-dihydroguanosine 5'-triphosphate <=> Precursor Z. (8S)-3',8-Cyclo-7,8-dihydroguanosine 5'-triphosphate + H2O <=> Precursor Z + Diphosphate (R11372, EC 4.6.1.17). Catalysed by cyclic pyranopterin monophosphate synthase: moaC (HL41_05025).
Step 3: Precursor Z <=> Molybdopterin. Precursor Z + 2 Thiocarboxy-[sulfur-carrier protein] <=> Molybdopterin + 2 Sulfur-carrier protein (R09395, EC 2.8.1.12). Catalysed by molybdopterin synthase catalytic subunit: HL41_08150.
Step 4: Molybdopterin <=> Adenylated molybdopterin. Reaction R09726. No gene is listed for this step.
Step 5: Adenylated molybdopterin <=> Molybdoenzyme molybdenum cofactor. Adenylated molybdopterin + Molybdate <=> Molybdoenzyme molybdenum cofactor + AMP + H2O (R09735, EC 2.10.1.1). Catalysed by molybdopterin molybdotransferase: HL41_08215, HL41_08570.

Reaction sequence 44 (genes listed for only part of it):
Step 1: UDP <=> dUDP. Reaction R02018. No gene is listed for this step.
Step 2: dUDP <=> dUTP. Reaction R02331 (HL41_03545), as in step 8 of reaction sequence 40.
Step 3: dUTP <=> dUMP. dUTP + H2O <=> dUMP + Diphosphate (R02100, EC 3.6.1.23). Catalysed by dUTP diphosphatase: HL41_03405.
Step 4: dUMP <=> dTMP. 5,10-Methylenetetrahydrofolate + dUMP + NADPH + H+ <=> Tetrahydrofolate + dTMP + NADP+ (R06613, EC 2.1.1.148). Catalysed by thymidylate synthase (FAD): HL41_03410.
Step 5: dTMP <=> dTDP. Reaction R02094. No gene is listed for this step.
Step 6: dTDP <=> dTTP. ATP + dTDP <=> ADP + dTTP (R02093, EC 2.7.4.6). Catalysed by nucleoside-diphosphate kinase: HL41_03545.

Reaction sequence 45 (genes listed for only part of it):
Step 1: D-Fructose 6-phosphate <=> D-Glucosamine 6-phosphate. L-Glutamine + D-Fructose 6-phosphate <=> L-Glutamate + D-Glucosamine 6-phosphate (R00768, EC 2.6.1.16). Catalysed by glutamine---fructose-6-phosphate transaminase (isomerizing): HL41_03610.
Step 2: D-Glucosamine 6-phosphate <=> alpha-D-Glucosamine 1-phosphate. alpha-D-Glucosamine 1-phosphate <=> D-Glucosamine 6-phosphate (R02060, EC 5.4.2.10). Catalysed by phosphoglucosamine mutase: HL41_02735.
Step 3: alpha-D-Glucosamine 1-phosphate <=> N-Acetyl-alpha-D-glucosamine 1-phosphate. Acetyl-CoA + alpha-D-Glucosamine 1-phosphate <=> CoA + N-Acetyl-alpha-D-glucosamine 1-phosphate (R05332, EC 2.3.1.157). Catalysed by glucosamine-1-phosphate N-acetyltransferase: HL41_07490.
Step 4: N-Acetyl-alpha-D-glucosamine 1-phosphate <=> UDP-N-acetyl-alpha-D-glucosamine. Reaction R00416. No gene is listed for this step.
Step 5: UDP-N-acetyl-alpha-D-glucosamine <=> UDP-N-acetyl-3-(1-carboxyvinyl)-D-glucosamine. Phosphoenolpyruvate + UDP-N-acetyl-alpha-D-glucosamine <=> UDP-N-acetyl-3-(1-carboxyvinyl)-D-glucosamine + Orthophosphate (R00660, EC 2.5.1.7). Catalysed by UDP-N-acetylglucosamine 1-carboxyvinyltransferase: HL41_06640.
Step 6: UDP-N-acetyl-3-(1-carboxyvinyl)-D-glucosamine <=> UDP-N-acetylmuramate. Reaction R03191 or R03192. No gene is listed for this step.

Reaction sequence 46:
Step 1: Chorismate <=> Prephenate (R01715, EC 5.4.99.5). Catalysed by chorismate mutase / prephenate dehydratase: HL41_02040.
Step 2: Prephenate <=> 3-(4-Hydroxyphenyl)pyruvate. Prephenate + NAD+ <=> 3-(4-Hydroxyphenyl)pyruvate + CO2 + NADH + H+ (R01728, EC 1.3.1.12). Catalysed by prephenate dehydrogenase: HL41_04705.
Step 3: 3-(4-Hydroxyphenyl)pyruvate <=> L-Tyrosine. L-Tyrosine + 2-Oxoglutarate <=> 3-(4-Hydroxyphenyl)pyruvate + L-Glutamate (R00734, EC 2.6.1.1, 2.6.1.9). Catalysed by aspartate aminotransferase: HL41_04290; histidinol-phosphate aminotransferase: HL41_02880; aspartate aminotransferase: HL41_01730.

Reaction sequence 47:
Step 1: Dimethylallyl diphosphate + Isopentenyl diphosphate <=> Geranyl diphosphate. Dimethylallyl diphosphate + Isopentenyl diphosphate <=> Diphosphate + Geranyl diphosphate (R01658, EC 2.5.1.1). Catalysed by geranylgeranyl diphosphate synthase, type II: HL41_01275.
Step 2: Geranyl diphosphate + Isopentenyl diphosphate <=> trans,trans-Farnesyl diphosphate. Geranyl diphosphate + Isopentenyl diphosphate <=> Diphosphate + trans,trans-Farnesyl diphosphate (R02003, EC 2.5.1.10). Catalysed by geranylgeranyl diphosphate synthase, type II: HL41_01275.
Step 3: trans,trans-Farnesyl diphosphate + Isopentenyl diphosphate <=> Geranylgeranyl diphosphate. trans,trans-Farnesyl diphosphate + Isopentenyl diphosphate <=> Diphosphate + Geranylgeranyl diphosphate (R02061, EC 2.5.1.29). Catalysed by geranylgeranyl diphosphate synthase, type II: HL41_01275.

Reaction sequence 48 (genes listed for only part of it):
Step 1: Pyruvate <=> (R)-2-Methylmalate. Reaction R07399. No gene is listed for this step.
Step 2: (R)-2-Methylmalate <=> 2-Methylmaleate. (R)-2-Methylmalate <=> 2-Methylmaleate + H2O (R03896, EC 4.2.1.35). Catalysed by 3-isopropylmalate/(R)-2-methylmalate dehydratase large subunit: HL41_01260; 3-isopropylmalate/(R)-2-methylmalate dehydratase small subunit: leuD.
Step 3: 2-Methylmaleate <=> D-erythro-3-Methylmalate. 2-Methylmaleate + H2O <=> D-erythro-3-Methylmalate (R03898, EC 4.2.1.35). Catalysed by 3-isopropylmalate/(R)-2-methylmalate dehydratase large subunit: HL41_01260; 3-isopropylmalate/(R)-2-methylmalate dehydratase small subunit: leuD.
Step 4: D-erythro-3-Methylmalate <=> 2-Oxobutanoate. 2-Oxobutanoate + CO2 + NADH + H+ <=> D-erythro-3-Methylmalate + NAD+ (R00994, EC 1.1.1.85). Catalysed by 3-isopropylmalate dehydrogenase: HL41_01830.

Reaction sequence 49 (genes listed for only part of it):
Step 1: 5-(2-Hydroxyethyl)-4-methylthiazole <=> 4-Methyl-5-(2-phosphooxyethyl)thiazole. Reaction R04448. No gene is listed for this step.
Step 2: New starting compound: 4-Amino-5-hydroxymethyl-2-methylpyrimidine <=> 4-Amino-2-methyl-5-(phosphooxymethyl)pyrimidine. ATP + 4-Amino-5-hydroxymethyl-2-methylpyrimidine <=> ADP + 4-Amino-2-methyl-5-(phosphooxymethyl)pyrimidine (R03471, EC 2.7.1.49). Catalysed by hydroxymethylpyrimidine/phosphomethylpyrimidine kinase: HL41_04090.
Step 3: 4-Amino-2-methyl-5-(phosphooxymethyl)pyrimidine <=> 4-Amino-5-hydroxymethyl-2-methylpyrimidine diphosphate. Reaction R04509 (HL41_04090), as in step 4 of reaction sequence 15.

Name of this pathway: Metabolic pathways - Thermodesulfobacterium commune
KEGG pathway tcm01100
